De Novo Triacylglycerol Biosynthesis TG(10:0/i-22:0/20:0) (SMP0032360, PW033259)

Organism: Homo sapiens
Category: Metabolic

Summary:
A triglyceride (TG, triacylglycerol, TAG, or triacylglyceride) is an ester derived from glycerol and three fatty acids. Triglycerides are the main constituents of body fat in humans and other animals, as well as vegetable fat. They are also present in the blood to enable the bidirectional transference of adipose fat and blood glucose from the liver, and are a major component of human skin oils. (Wikipedia) De novo biosynthesis of triglycerides is also known as the phosphatidic acid pathway, and it is mainly associated with the liver and adipose tissue. All membrane-localized enzymes are coloured dark green in the image. First, dihydroxyacetone phosphate (or glycerone phosphate) from glycolysis is used by the cytosolic enzyme glycerol-3-phosphate dehydrogenase [NAD(+)] to synthesize sn-glycerol 3-phosphate. Second, the mitochondrial outer membrane enzyme glycerol-3-phosphate acyltransferase esterifies an acyl-group to the sn-1 position of sn-glycerol 3-phosphate to form 1-acyl-sn-glycerol 3-phosphate (lysophosphatidic acid or LPA). The next three steps are localized to the endoplasmic reticulum membrane. The enzyme 1-acyl-sn-glycerol-3-phosphate acyltransferase converts LPA into phosphatidic acid (1,2-diacyl-sn-glycerol 3-phosphate) by esterifying an acyl-group to the sn-2 position of the glycerol backbone. Next, magnesium-dependent phosphatidate phosphatase catalyzes the conversion of phosphatidic acid into diacylglycerol. Last, the enzyme diacylglycerol O-acyltransferase synthesizes triacylglycerol from diacylglycerol and a fatty acyl-CoA.

Reactions and transport:
1. NADH + Dihydroxyacetone phosphate + Hydrogen Ion => NAD + Glycerol 3-phosphate; catalyst: Glycerol-3-phosphate dehydrogenase [NAD(+)], cytoplasmic (GPD1)
2. Decanoyl-CoA + Glycerol 3-phosphate => Coenzyme A + LPA(10:0/0:0); catalyst: Glycerol-3-phosphate acyltransferase 1, mitochondrial (GPAM)
3. LPA(10:0/0:0) + Isodocosanoyl-CoA => Coenzyme A + PA(10:0/i-22:0); catalyst: 1-acyl-sn-glycerol-3-phosphate acyltransferase alpha (AGPAT1)
4. Water + PA(10:0/i-22:0) => DG(10:0/i-22:0/0:0) + Phosphate; catalyst: Phosphatidate phosphatase LPIN1 (LPIN1)
5. Eicosanoyl-CoA + DG(10:0/i-22:0/0:0) => Coenzyme A + TG(10:0/i-22:0/20:0); catalyst: Diacylglycerol O-acyltransferase 1 (DGAT1)

Linked pathways:
Glycolysis via Dihydroxyacetone phosphate

Proteins:
Glycerol-3-phosphate acyltransferase 1, mitochondrial (GPAM, Q9HCL2); Glycerol-3-phosphate dehydrogenase [NAD(+)], cytoplasmic (GPD1, P21695); 1-acyl-sn-glycerol-3-phosphate acyltransferase alpha (AGPAT1, Q99943); Diacylglycerol O-acyltransferase 1 (DGAT1, O75907); Phosphatidate phosphatase LPIN1 (LPIN1, Q14693)

Metabolites:
Coenzyme A; DG(10:0/i-22:0/0:0); Decanoyl-CoA; Dihydroxyacetone phosphate; Eicosanoyl-CoA; Glycerol 3-phosphate; Hydrogen Ion; Isodocosanoyl-CoA; LPA(10:0/0:0); NAD; NADH; PA(10:0/i-22:0); Phosphate; TG(10:0/i-22:0/20:0); Water

References:
PMID 18238778, PMID 21873652, PMID 16214399, PMID 8944226, PMID 24549054, PMID 7772607, PMID 14702039, PMID 17974005